De Novo Triacylglycerol Biosynthesis TG(a-21:0/16:0/a-13:0) (SMP0110456, PW111499)

Organism: Bos taurus
Category: Metabolite Pathway / Metabolic
Propagated by homology from SMP0038023

Description
A triglyceride (TG, triacylglycerol, TAG, or triacylglyceride) is an ester derived from glycerol and three fatty acids. Triglycerides are the main constituents of body fat in humans and other animals, as well as vegetable fat. They are also present in the blood to enable the bidirectional transference of adipose fat and blood glucose from the liver, and are a major component of human skin oils (Wikipedia). De novo biosynthesis of triglycerides is also known as the phosphatidic acid pathway, and it is mainly associated with the liver and adipose tissue. All membrane-localized enzymes are coloured dark green in the image. First, dihydroxyacetone phosphate (or glycerone phosphate) from glycolysis is used by the cytosolic enzyme glycerol-3-phosphate dehydrogenase [NAD(+)] to synthesize sn-glycerol 3-phosphate. Second, the mitochondrial outer membrane enzyme glycerol-3-phosphate acyltransferase esterifies an acyl-group to the sn-1 position of sn-glycerol 3-phosphate to form 1-acyl-sn-glycerol 3-phosphate (lysophosphatidic acid or LPA). The next three steps are localized to the endoplasmic reticulum membrane. The enzyme 1-acyl-sn-glycerol-3-phosphate acyltransferase converts LPA into phosphatidic acid (1,2-diacyl-sn-glycerol 3-phosphate) by esterifying an acyl-group to the sn-2 position of the glycerol backbone. Next, magnesium-dependent phosphatidate phosphatase catalyzes the conversion of phosphatidic acid into diacylglycerol. Last, the enzyme diacylglycerol O-acyltransferase synthesizes triacylglycerol from diacylglycerol and a fatty acyl-CoA.

Steps
1. NADH + Dihydroxyacetone phosphate + Hydrogen Ion => NAD + Glycerol 3-phosphate; catalyst: Glycerol-3-phosphate dehydrogenase [NAD(+)], cytoplasmic (GPD1)
2. Anteisoheneicosanoyl-CoA + Glycerol 3-phosphate => Coenzyme A + LPA(a-21:0/0:0); catalyst: Dihydroxyacetone phosphate acyltransferase (GNPAT)
3. Transport: LPA(a-21:0/0:0) [Mitochondrial Outer Membrane] => LPA(a-21:0/0:0) [Endoplasmic Reticulum Membrane]
4. Palmityl-CoA + LPA(a-21:0/0:0) => Coenzyme A + PA(a-21:0/16:0); catalyst: 1-acyl-sn-glycerol-3-phosphate acyltransferase alpha (AGPAT1)
5. Water + PA(a-21:0/16:0) => DG(a-21:0/16:0/0:0) + Phosphate; catalyst: Lipin 1 (LPIN1)
6. Anteisotridecanoyl-CoA + DG(a-21:0/16:0/0:0) => Coenzyme A + TG(a-21:0/16:0/a-13:0); catalyst: Diacylglycerol O-acyltransferase 1 (DGAT1)

Linked pathways
Glycolysis via Dihydroxyacetone phosphate

Proteins
Glycerol-3-phosphate dehydrogenase [NAD(+)], cytoplasmic (GPD1, Q5EA88); Dihydroxyacetone phosphate acyltransferase (GNPAT, A4IF87); Lipin 1 (LPIN1, E1BPE8); Diacylglycerol O-acyltransferase 1 (DGAT1, Q8MK44); 1-acyl-sn-glycerol-3-phosphate acyltransferase alpha (AGPAT1, Q95JH2)

Metabolites
Anteisoheneicosanoyl-CoA; Anteisotridecanoyl-CoA; Coenzyme A; DG(a-21:0/16:0/0:0); Dihydroxyacetone phosphate; Glycerol 3-phosphate; Hydrogen Ion; LPA(a-21:0/0:0); NAD; NADH; PA(a-21:0/16:0); Palmityl-CoA; Phosphate; TG(a-21:0/16:0/a-13:0); Water

References
PMID 8944226, PMID 16305752, PMID 11860120, PMID 19393038, PMID 11827942, PMID 12077321